KBase model GCF_000196615.1: Glycerophospholipid metabolism
Organism: Erwinia billingiae Eb661
111 reactions and 17 genes.
The model file names no subsystems; reactions are grouped by the subsystem or pathway that their identifiers have in BiGG, VMH, KEGG or MetaCyc, so a group may be only a fragment of its pathway.

reaction | equation | compartment | EC | gene rule | PMID
rxn08807_c0: Lysophospholipase L1 (2-acylglycerophosphoethanolamine, n-C16:1) (periplasm) | H2O + 1-Acyl-sn-glycero-3-phosphoethanolamine hexadec-9-enoyl <-> H+ + Glycerophosphoethanolamine + hexadecenoate | cytosol | 3.1.1.5 | pldB | -
rxn08838_c0: Lysophospholipase L2 (2-acylglycerophosphoethanolamine, n-C12:0) | H2O + 2-Acyl-sn-glycero-3-phosphoethanolamine dodecanoyl <-> H+ + Glycerophosphoethanolamine + ddca | cytosol | 3.1.1.5 | pldB | -
rxn08809_c0: Lysophospholipase L1 (2-acylglycerophosphoethanolamine, n-C18:1) (periplasm) | H2O + L-2-Lysophosphatidylethanolamine <-> H+ + Glycerophosphoethanolamine + octadecenoate | cytosol | 3.1.1.5 | pldB | -
rxn08841_c0: Lysophospholipase L2 (2-acylglycerophosphoethanolamine, n-C16:0) | H2O + 2-Acyl-sn-glycero-3-phosphoethanolamine (n-C16:0) <-> H+ + Palmitate + Glycerophosphoethanolamine | cytosol | 3.1.1.5 | pldB | -
rxn08799_c0: Lysophospholipase L1 (2-acylglycerophosphotidate, n-C16:0) (periplasm) | H2O + 1-hexadecanoyl-sn-glycerol 3-phosphate <-> 2 H+ + Glycerol-3-phosphate + Palmitate | cytosol | 3.1.1.5 | pldB | -
rxn08817_c0: Lysophospholipase L2 (2-acylglycerophosphotidate, n-C12:0) | H2O + 2-dodecanoyl-sn-glycerol 3-phosphate <-> 2 H+ + Glycerol-3-phosphate + ddca | cytosol | 3.1.1.5 | pldB | -
rxn08796_c0: Lysophospholipase L1 (2-acylglycerophosphotidate, n-C12:0) (periplasm) | H2O + 1-dodecanoyl-sn-glycerol 3-phosphate <-> H+ + Glycerol-3-phosphate + ddca | cytosol | 3.1.1.5 | pldB | -
rxn08823_c0: Lysophospholipase L2 (2-acylglycerophosphotidate, n-C18:1) | H2O + 2-octadec-11-enoyl-sn-glycerol 3-phosphate <-> 2 H+ + Glycerol-3-phosphate + octadecenoate | cytosol | 3.1.1.5 | pldB | -
rxn08802_c0: Lysophospholipase L1 (2-acylglycerophosphotidate, n-C18:1) (periplasm) | H2O + 1-octadec-11-enoyl-sn-glycerol 3-phosphate <-> 2 H+ + Glycerol-3-phosphate + octadecenoate | cytosol | 3.1.1.5 | pldB | -
rxn00612_c0: sn-Glycerol-3-phosphate:NADP+ 2-oxidoreductase | NADP + Glycerol-3-phosphate <-> NADPH + H+ + Glycerone-phosphate | cytosol | 1.1.1.94 | gpsA | -
rxn00611_c0: sn-Glycerol-3-phosphate:NAD+ 2-oxidoreductase | NAD + Glycerol-3-phosphate <-> NADH + H+ + Glycerone-phosphate | cytosol | 1.1.1.8, 1.1.1.94 | gpsA | -
rxn00616_c0: sn-Glycerol-3-phosphate:(acceptor) 2-oxidoreductase | FAD + H+ + Glycerol-3-phosphate <-> Glycerone-phosphate + FADH2 | cytosol | 1.1.5.3, 1.1.99.5 | glpD | -
rxn08551_c0: glycerol-3-phosphate acyltransferase (C18:0) | H+ + Glycerol-3-phosphate + Octadecanoyl-ACP -> ACP + 1-octadecanoyl-sn-glycerol 3-phosphate | cytosol | 2.3.1.15 | plsB or (plsY and plsX) | -
rxn08801_c0: Lysophospholipase L1 (2-acylglycerophosphotidate, n-C18:0) (periplasm) | H2O + 1-octadecanoyl-sn-glycerol 3-phosphate <-> H+ + Glycerol-3-phosphate + ocdca | cytosol | 3.1.1.5 | pldB | -
rxn09111_c0: Phosphatidylglycerol synthase (n-C16:0) | Glycerol-3-phosphate + CDP-1,2-dihexadecanoylglycerol <-> CMP + Phosphatidylglycerophosphate dihexadecanoyl | cytosol | 2.7.8.5 | pgsA | -
rxn09104_c0: phosphatidylglycerol phosphate phosphatase (n-C16:0) | H2O + Phosphatidylglycerophosphate dihexadecanoyl -> Phosphate + H+ + Phosphatidylglycerol dihexadecanoyl | cytosol | 3.1.3.27 | pgpA or pgpB | -
rxn09114_c0: Phosphatidylglycerol synthase (n-C18:1) | Glycerol-3-phosphate + CDP-1,2-dioctadec-11-enoylglycerol <-> CMP + Phosphatidylglycerophosphate dioctadec-11-enoyl | cytosol | 2.7.8.5 | pgsA | -
rxn09107_c0: phosphatidylglycerol phosphate phosphatase (n-C18:1) | H2O + Phosphatidylglycerophosphate dioctadec-11-enoyl -> Phosphate + H+ + Phosphatidylglycerol dioctadec-11-enoyl | cytosol | 3.1.3.27 | pgpA or pgpB | -
rxn08822_c0: Lysophospholipase L2 (2-acylglycerophosphotidate, n-C18:0) | H2O + 2-octadecanoyl-sn-glycerol 3-phosphate <-> 2 H+ + Glycerol-3-phosphate + ocdca | cytosol | 3.1.1.5 | pldB | -
rxn08821_c0: Lysophospholipase L2 (2-acylglycerophosphotidate, n-C16:1) | H2O + 2-hexadec-9-enoyl-sn-glycerol 3-phosphate <-> 2 H+ + Glycerol-3-phosphate + hexadecenoate | cytosol | 3.1.1.5 | pldB | -
rxn08546_c0: glycerol-3-phosphate acyltransferase (C12:0) | Glycerol-3-phosphate + Dodecanoyl-ACP -> ACP + 1-dodecanoyl-sn-glycerol 3-phosphate | cytosol | 2.3.1.15 | plsB or (plsY and plsX) | -
rxn08083_c0: 1-tetradecanoyl-sn-glycerol 3-phosphate O-acyltransferase (n-C12:0) | H+ + Dodecanoyl-ACP + 1-dodecanoyl-sn-glycerol 3-phosphate -> ACP + 1,2-didodecanoyl-sn-glycerol 3-phosphate | cytosol | 2.3.1.51 | EBC_RS20860 | -
rxn08306_c0: CDP-diacylglycerol synthetase (n-C12:0) | CTP + 1,2-didodecanoyl-sn-glycerol 3-phosphate <-> PPi + H+ + CDP-1,2-didodecanoylglycerol | cytosol | 2.7.7.41 | cdsA | -
rxn09205_c0: Phosphatidylserine syntase (n-C12:0) | L-Serine + CDP-1,2-didodecanoylglycerol -> CMP + 2 H+ + phosphatidylserine didodecanoyl | cytosol | 2.7.8.8 | pssA | -
rxn09197_c0: Phosphatidylserine decarboxylase (n-C12:0) | 2 H+ + phosphatidylserine didodecanoyl <-> CO2 + phosphatidylethanolamine didodecanoyl | cytosol | 4.1.1.65 | asd | -
rxn08199_c0: CDP-Diacylglycerol pyrophostatase (n-C12:0) | H2O + CDP-1,2-didodecanoylglycerol -> CMP + H+ + 1,2-didodecanoyl-sn-glycerol 3-phosphate | cytosol | 3.6.1.26 | EBC_RS02050 | -
rxn08294_c0: diacylglycerol kinase (n-C12:0) | ATP + 1,2-Diacyl-sn-glycerol didodecanoyl <-> ADP + 1,2-didodecanoyl-sn-glycerol 3-phosphate | cytosol | 2.7.1.107 | EBC_RS20310 and EBC_RS03060 | -
rxn09108_c0: Phosphatidylglycerol synthase (n-C12:0) | Glycerol-3-phosphate + CDP-1,2-didodecanoylglycerol <-> CMP + Phosphatidylglycerophosphate didodecanoyl | cytosol | 2.7.8.5 | pgsA | -
rxn09101_c0: phosphatidylglycerol phosphate phosphatase (n-C14:0) | H2O + Phosphatidylglycerophosphate didodecanoyl -> Phosphate + H+ + Phosphatidylglycerol didodecanoyl | cytosol | 3.1.3.27 | pgpA or pgpB | -
rxn09113_c0: Phosphatidylglycerol synthase (n-C18:0) | Glycerol-3-phosphate + CDP-1,2-dioctadecanoylglycerol <-> CMP + Phosphatidylglycerophosphate dioctadecanoyl | cytosol | 2.7.8.5 | pgsA | -
rxn09106_c0: phosphatidylglycerol phosphate phosphatase (n-C18:0) | H2O + Phosphatidylglycerophosphate dioctadecanoyl -> Phosphate + H+ + Phosphatidylglycerol dioctadecanoyl | cytosol | 3.1.3.27 | pgpA or pgpB | -
rxn08820_c0: Lysophospholipase L2 (2-acylglycerophosphotidate, n-C16:0) | H2O + 2-hexadecanoyl-sn-glycerol 3-phosphate <-> 2 H+ + Glycerol-3-phosphate + Palmitate | cytosol | 3.1.1.5 | pldB | -
rxn08547_c0: glycerol-3-phosphate acyltransferase (C14:0) | Glycerol-3-phosphate + Myristoyl-ACP -> ACP + 1-tetradecanoyl-sn-glycerol 3-phosphate | cytosol | 2.3.1.15 | plsB or (plsY and plsX) | -
rxn08084_c0: 1-tetradecanoyl-sn-glycerol 3-phosphate O-acyltransferase (n-C14:0) | H+ + Myristoyl-ACP + 1-tetradecanoyl-sn-glycerol 3-phosphate -> ACP + 1,2-ditetradecanoyl-sn-glycerol 3-phosphate | cytosol | 2.3.1.51 | EBC_RS20860 | -
rxn08307_c0: CDP-diacylglycerol synthetase (n-C14:0) | CTP + 1,2-ditetradecanoyl-sn-glycerol 3-phosphate <-> PPi + H+ + CDP-1,2-ditetradecanoylglycerol | cytosol | 2.7.7.41 | cdsA | -
rxn09206_c0: Phosphatidylserine syntase (n-C14:0) | L-Serine + CDP-1,2-ditetradecanoylglycerol -> CMP + 2 H+ + phosphatidylserine ditetradecanoyl | cytosol | 2.7.8.8 | pssA | -
rxn09198_c0: Phosphatidylserine decarboxylase (n-C14:0) | 2 H+ + phosphatidylserine ditetradecanoyl <-> CO2 + phosphatidylethanolamine ditetradecanoyl | cytosol | 4.1.1.65 | asd | -
rxn08200_c0: CDP-Diacylglycerol pyrophostatase (n-C14:0) | H2O + CDP-1,2-ditetradecanoylglycerol -> CMP + H+ + 1,2-ditetradecanoyl-sn-glycerol 3-phosphate | cytosol | 3.6.1.26 | EBC_RS02050 | -
rxn08295_c0: diacylglycerol kinase (n-C14:0) | ATP + 1,2-Diacyl-sn-glycerol ditetradecanoyl <-> ADP + 1,2-ditetradecanoyl-sn-glycerol 3-phosphate | cytosol | 2.7.1.107 | EBC_RS20310 and EBC_RS03060 | -
rxn09109_c0: Phosphatidylglycerol synthase (n-C14:0) | Glycerol-3-phosphate + CDP-1,2-ditetradecanoylglycerol <-> CMP + Phosphatidylglycerophosphate ditetradecanoyl | cytosol | 2.7.8.5 | pgsA | -
rxn09102_c0: phosphatidylglycerol phosphate phosphatase (n-C14:0) | H2O + Phosphatidylglycerophosphate ditetradecanoyl -> Phosphate + H+ + Phosphatidylglycerol ditetradecanoyl | cytosol | 3.1.3.27 | pgpA or pgpB | -
rxn08797_c0: Lysophospholipase L1 (2-acylglycerophosphotidate, n-C14:0) (periplasm) | H2O + 1-tetradecanoyl-sn-glycerol 3-phosphate <-> H+ + Glycerol-3-phosphate + Myristic acid | cytosol | 3.1.1.5 | pldB | -
rxn08552_c0: glycerol-3-phosphate acyltransferase (C18:1) | 2 H+ + Glycerol-3-phosphate + Octadecenoyl-ACP -> ACP + 1-octadec-11-enoyl-sn-glycerol 3-phosphate | cytosol | 2.3.1.15 | plsB or (plsY and plsX) | -
rxn08089_c0: 1-octadec-7-enoyl-sn-glycerol 3-phosphate O-acyltransferase (n-C18:1) | H+ + Octadecenoyl-ACP + 1-octadec-11-enoyl-sn-glycerol 3-phosphate -> ACP + 1,2-dioctadec-11-enoyl-sn-glycerol 3-phosphate | cytosol | 2.3.1.51 | EBC_RS20860 | -
rxn08300_c0: diacylglycerol kinase (n-C18:1) | ATP + 1,2-Diacyl-sn-glycerol dioctadec-11-enoyl <-> ADP + 1,2-dioctadec-11-enoyl-sn-glycerol 3-phosphate | cytosol | 2.7.1.107 | EBC_RS20310 and EBC_RS03060 | -
rxn08312_c0: CDP-diacylglycerol synthetase (n-C18:1) | CTP + 1,2-dioctadec-11-enoyl-sn-glycerol 3-phosphate <-> PPi + H+ + CDP-1,2-dioctadec-11-enoylglycerol | cytosol | 2.7.7.41 | cdsA | -
rxn08205_c0: CDP-Diacylglycerol pyrophostatase (n-C18:1) | H2O + CDP-1,2-dioctadec-11-enoylglycerol -> CMP + H+ + 1,2-dioctadec-11-enoyl-sn-glycerol 3-phosphate | cytosol | 3.6.1.26 | EBC_RS02050 | -
rxn09211_c0: Phosphatidylserine syntase (n-C18:1) | L-Serine + CDP-1,2-dioctadec-11-enoylglycerol -> CMP + 2 H+ + phosphatidylserine dioctadec-11-enoyl | cytosol | 2.7.8.8 | pssA | -
rxn09203_c0: Phosphatidylserine decarboxylase (n-C18:1) | 2 H+ + phosphatidylserine dioctadec-11-enoyl <-> CO2 + phosphatidylethanolamine dioctadec-11-enoyl | cytosol | 4.1.1.65 | asd | -
rxn09110_c0: Phosphatidylglycerol synthase (n-C14:1) | Glycerol-3-phosphate + CDP-1,2-ditetradec-7-enoylglycerol <-> CMP + Phosphatidylglycerophosphate ditetradec-7-enoyl | cytosol | 2.7.8.5 | pgsA | -
rxn09103_c0: phosphatidylglycerol phosphate phosphatase (n-C14:1) | H2O + Phosphatidylglycerophosphate ditetradec-7-enoyl -> Phosphate + H+ + Phosphatidylglycerol ditetradec-7-enoyl | cytosol | 3.1.3.27 | pgpA or pgpB | -
rxn08818_c0: Lysophospholipase L2 (2-acylglycerophosphotidate, n-C14:0) | H2O + 2-tetradecanoyl-sn-glycerol 3-phosphate <-> 2 H+ + Glycerol-3-phosphate + Myristic acid | cytosol | 3.1.1.5 | pldB | -
rxn08548_c0: glycerol-3-phosphate acyltransferase (C14:1) | 2 H+ + Glycerol-3-phosphate + Tetradecenoyl-ACP -> ACP + 1-tetradec-7-enoyl-sn-glycerol 3-phosphate | cytosol | 2.3.1.15 | plsB or (plsY and plsX) | -
rxn08798_c0: Lysophospholipase L1 (2-acylglycerophosphotidate, n-C14:1) (periplasm) | H2O + 1-tetradec-7-enoyl-sn-glycerol 3-phosphate -> 2 H+ + Glycerol-3-phosphate + tetradecenoate | cytosol | 3.1.1.5 | pldB | -
rxn08550_c0: glycerol-3-phosphate acyltransferase (C16:1) | 2 H+ + Glycerol-3-phosphate + Hexadecenoyl-ACP -> ACP + 1-hexadec-9-enoyl-sn-glycerol 3-phosphate | cytosol | 2.3.1.15 | plsB or (plsY and plsX) | -
rxn08087_c0: 1-hexadec-7-enoyl-sn-glycerol 3-phosphate O-acyltransferase (n-C16:1) | H+ + Hexadecenoyl-ACP + 1-hexadec-9-enoyl-sn-glycerol 3-phosphate -> ACP + 1,2-dihexadec-9-enoyl-sn-glycerol 3-phosphate | cytosol | 2.3.1.51 | EBC_RS20860 | -
rxn08310_c0: CDP-diacylglycerol synthetase (n-C16:1) | CTP + 1,2-dihexadec-9-enoyl-sn-glycerol 3-phosphate <-> PPi + H+ + CDP-1,2-dihexadec-9-enoylglycerol | cytosol | 2.7.7.41 | cdsA | -
rxn09209_c0: Phosphatidylserine syntase (n-C16:1) | L-Serine + CDP-1,2-dihexadec-9-enoylglycerol -> CMP + 2 H+ + phosphatidylserine dihexadec-9-enoyl | cytosol | 2.7.8.8 | pssA | -
rxn09201_c0: Phosphatidylserine decarboxylase (n-C16:1) | 2 H+ + phosphatidylserine dihexadec-9-enoyl <-> CO2 + phosphatidylethanolamine dihexadec-9enoyl | cytosol | 4.1.1.65 | asd | -
rxn08203_c0: CDP-Diacylglycerol pyrophostatase (n-C16:1) | H2O + CDP-1,2-dihexadec-9-enoylglycerol -> CMP + H+ + 1,2-dihexadec-9-enoyl-sn-glycerol 3-phosphate | cytosol | 3.6.1.26 | EBC_RS02050 | -
rxn08298_c0: diacylglycerol kinase (n-C16:1) | ATP + 1,2-Diacyl-sn-glycerol dihexadec-9-enoyl <-> ADP + 1,2-dihexadec-9-enoyl-sn-glycerol 3-phosphate | cytosol | 2.7.1.107 | EBC_RS20310 and EBC_RS03060 | -
rxn09112_c0: Phosphatidylglycerol synthase (n-C16:1) | Glycerol-3-phosphate + CDP-1,2-dihexadec-9-enoylglycerol <-> CMP + Phosphatidylglycerophosphate dihexadec-9-enoyl | cytosol | 2.7.8.5 | pgsA | -
rxn09105_c0: phosphatidylglycerol phosphate phosphatase (n-C16:1) | H2O + Phosphatidylglycerophosphate dihexadec-9-enoyl -> Phosphate + H+ + Phosphatidylglycerol dihexadec-9-enoyl | cytosol | 3.1.3.27 | pgpA or pgpB | -
rxn08800_c0: Lysophospholipase L1 (2-acylglycerophosphotidate, n-C16:1) (periplasm) | H2O + 1-hexadec-9-enoyl-sn-glycerol 3-phosphate <-> 2 H+ + Glycerol-3-phosphate + hexadecenoate | cytosol | 3.1.1.5 | pldB | -
rxn08549_c0: glycerol-3-phosphate acyltransferase (C16:0) | 2 H+ + Glycerol-3-phosphate + Palmitoyl-ACP -> ACP + 1-hexadecanoyl-sn-glycerol 3-phosphate | cytosol | 2.3.1.15 | plsB or (plsY and plsX) | -
rxn08086_c0: 1-hexadecanoyl-sn-glycerol 3-phosphate O-acyltransferase (n-C16:0) | H+ + Palmitoyl-ACP + 1-hexadecanoyl-sn-glycerol 3-phosphate -> ACP + 1,2-dihexadecanoyl-sn-glycerol 3-phosphate | cytosol | 2.3.1.51 | EBC_RS20860 | -
rxn08297_c0: diacylglycerol kinase (n-C16:0) | ATP + 1,2-Diacyl-sn-glycerol dihexadecanoyl <-> ADP + 1,2-dihexadecanoyl-sn-glycerol 3-phosphate | cytosol | 2.7.1.107 | EBC_RS20310 and EBC_RS03060 | -
rxn08309_c0: CDP-diacylglycerol synthetase (n-C16:0) | CTP + 1,2-dihexadecanoyl-sn-glycerol 3-phosphate <-> PPi + H+ + CDP-1,2-dihexadecanoylglycerol | cytosol | 2.7.7.41 | cdsA | -
rxn08202_c0: CDP-Diacylglycerol pyrophostatase (n-C16:0) | H2O + CDP-1,2-dihexadecanoylglycerol -> CMP + H+ + 1,2-dihexadecanoyl-sn-glycerol 3-phosphate | cytosol | 3.6.1.26 | EBC_RS02050 | -
rxn09208_c0: Phosphatidylserine syntase (n-C16:0) | L-Serine + CDP-1,2-dihexadecanoylglycerol -> CMP + 2 H+ + phosphatidylserine dihexadecanoyl | cytosol | 2.7.8.8 | pssA | -
rxn09200_c0: Phosphatidylserine decarboxylase (n-C16:0) | 2 H+ + phosphatidylserine dihexadecanoyl <-> CO2 + phosphatidylethanolamine dihexadecanoyl | cytosol | 4.1.1.65 | asd | -
rxn08814_c0: Lysophospholipase L1 (2-acylglycerophosphoglycerol, n-C16:1) (periplasm) | H2O + 1-Acyl-sn-glycero-3-phosphoglycerol hexadec-9-enoyl <-> H+ + Glycerophosphoglycerol + hexadecenoate | cytosol | 3.1.1.5 | pldB | -
rxn08669_c0: Glycerophosphodiester phosphodiesterase (Glycerophosphoglycerol) | H2O + Glycerophosphoglycerol -> H+ + Glycerol-3-phosphate + Glycerol | cytosol | 3.1.4.46 | ugpQ | -
rxn08845_c0: Lysophospholipase L2 (2-acylglycerophosphoglycerol, n-C12:0) | H2O + 2-Acyl-sn-glycero-3-phosphoglycerol dodecanoyl <-> H+ + ddca + Glycerophosphoglycerol | cytosol | 3.1.1.5 | pldB | -
rxn08803_c0: Lysophospholipase L1 (2-acylglycerophosphoethanolamine, n-C12:0) (periplasm) | H2O + 1-Acyl-sn-glycero-3-phosphoethanolamine dodecanoyl <-> H+ + Glycerophosphoethanolamine + ddca | cytosol | 3.1.1.5 | pldB | -
rxn08844_c0: Lysophospholipase L2 (2-acylglycerophosphoethanolamine, n-C18:1) | H2O + 2-Acyl-sn-glycero-3-phosphoethanolamine octadec-11-enoyl <-> H+ + Glycerophosphoethanolamine + octadecenoate | cytosol | 3.1.1.5 | pldB | -
rxn08839_c0: Lysophospholipase L2 (2-acylglycerophosphoethanolamine, n-C14:0) | H2O + 2-Acyl-sn-glycero-3-phosphoethanolamine tetradecanoyl <-> H+ + Glycerophosphoethanolamine + Myristic acid | cytosol | 3.1.1.5 | pldB | -
rxn08843_c0: Lysophospholipase L2 (2-acylglycerophosphoethanolamine, n-C18:0) | H2O + 2-Acyl-sn-glycero-3-phosphoethanolamine (n-C18:0) <-> H+ + Glycerophosphoethanolamine + ocdca | cytosol | 3.1.1.5 | pldB | -
rxn08804_c0: Lysophospholipase L1 (2-acylglycerophosphoethanolamine, n-C14:0) (periplasm) | H2O + 1-Acyl-sn-glycero-3-phosphoethanolamine tetradecanoyl <-> H+ + Glycerophosphoethanolamine + Myristic acid | cytosol | 3.1.1.5 | pldB | -
rxn01073_c0: sn-Glycero-3-phosphoethanolamine glycerophosphohydrolase | H2O + Glycerophosphoethanolamine -> H+ + Glycerol-3-phosphate + Aminoethanol | cytosol | 3.1.4.2, 3.1.4.46 | ugpQ | -
rxn08806_c0: Lysophospholipase L1 (2-acylglycerophosphoethanolamine, n-C16:0) (periplasm) | H2O + 1-Acyl-sn-glycero-3-phosphoethanolamine hexadecanoyl <-> H+ + Palmitate + Glycerophosphoethanolamine | cytosol | 3.1.1.5 | pldB | -
rxn08813_c0: Lysophospholipase L1 (2-acylglycerophosphoglycerol, n-C16:0) (periplasm) | H2O + 1-Acyl-sn-glycero-3-phosphoglycerol hexadecanoyl <-> H+ + Palmitate + Glycerophosphoglycerol | cytosol | 3.1.1.5 | pldB | -
rxn08848_c0: Lysophospholipase L2 (2-acylglycerophosphoglycerol, n-C16:0) | H2O + 2-Acyl-sn-glycero-3-phosphoglycerol hexadecanoyl <-> H+ + Palmitate + Glycerophosphoglycerol | cytosol | 3.1.1.5 | pldB | -
rxn08815_c0: Lysophospholipase L1 (2-acylglycerophosphoglycerol, n-C18:0) (periplasm) | H2O + 1-Acyl-sn-glycero-3-phosphoglycerol octadecanoyl <-> H+ + ocdca + Glycerophosphoglycerol | cytosol | 3.1.1.5 | pldB | -
rxn08850_c0: Lysophospholipase L2 (2-acylglycerophosphoglycerol, n-C18:0) | H2O + 2-Acyl-sn-glycero-3-phosphoglycerol octadecanoyl <-> H+ + ocdca + Glycerophosphoglycerol | cytosol | 3.1.1.5 | pldB | -
rxn08812_c0: Lysophospholipase L1 (2-acylglycerophosphoglycerol, n-C14:1) (periplasm) | H2O + 1-Acyl-sn-glycero-3-phosphoglycerol tetradec-7-enoyl <-> H+ + Glycerophosphoglycerol + tetradecenoate | cytosol | 3.1.1.5 | pldB | -
rxn08846_c0: Lysophospholipase L2 (2-acylglycerophosphoglycerol, n-C14:0) | H2O + 2-Acyl-sn-glycero-3-phosphoglycerol tetradecanoyl <-> H+ + Glycerophosphoglycerol + Myristic acid | cytosol | 3.1.1.5 | pldB | -
rxn08851_c0: Lysophospholipase L2 (2-acylglycerophosphoglycerol, n-C18:1) | H2O + 2-Acyl-sn-glycero-3-phosphoglycerol octadec-11-enoyl <-> H+ + Glycerophosphoglycerol + octadecenoate | cytosol | 3.1.1.5 | pldB | -
rxn08810_c0: Lysophospholipase L1 (2-acylglycerophosphoglycerol, n-C12:0) (periplasm) | H2O + 1-Acyl-sn-glycero-3-phosphoglycerol dodecanoyl <-> H+ + ddca + Glycerophosphoglycerol | cytosol | 3.1.1.5 | pldB | -
rxn08811_c0: Lysophospholipase L1 (2-acylglycerophosphoglycerol, n-C14:0) (periplasm) | H2O + 1-Acyl-sn-glycero-3-phosphoglycerol tetradecanoyl <-> H+ + Glycerophosphoglycerol + Myristic acid | cytosol | 3.1.1.5 | pldB | -
rxn08816_c0: Lysophospholipase L1 (2-acylglycerophosphoglycerol, n-C18:1) (periplasm) | H2O + 1-Acyl-sn-glycero-3-phosphoglycerol octadec-11-enoyl <-> H+ + Glycerophosphoglycerol + octadecenoate | cytosol | 3.1.1.5 | pldB | -
rxn08849_c0: Lysophospholipase L2 (2-acylglycerophosphoglycerol, n-C16:1) | H2O + 2-Acyl-sn-glycero-3-phosphoglycerol hexadec-9-enoyl <-> H+ + Glycerophosphoglycerol + hexadecenoate | cytosol | 3.1.1.5 | pldB | -
rxn08842_c0: Lysophospholipase L2 (2-acylglycerophosphoethanolamine, n-C16:1) | H2O + 2-Acyl-sn-glycero-3-phosphoethanolamine hexadec-9-enoyl <-> H+ + Glycerophosphoethanolamine + hexadecenoate | cytosol | 3.1.1.5 | pldB | -
rxn08805_c0: Lysophospholipase L1 (2-acylglycerophosphoethanolamine, n-C14:1) (periplasm) | H2O + 1-Acyl-sn-glycero-3-phosphoethanolamine tetradec-7-enoyl <-> H+ + Glycerophosphoethanolamine + tetradecenoate | cytosol | 3.1.1.5 | pldB | -
rxn08085_c0: 1-tetradec-7-enoyl-sn-glycerol 3-phosphate O-acyltransferase (n-C14:1) | H+ + Tetradecenoyl-ACP + 1-tetradec-7-enoyl-sn-glycerol 3-phosphate -> ACP + 1,2-ditetradec-7-enoyl-sn-glycerol 3-phosphate | cytosol | 2.3.1.51 | EBC_RS20860 | -
rxn08296_c0: diacylglycerol kinase (n-C14:1) | ATP + 1,2-Diacyl-sn-glycerol ditetradec-7-enoyl <-> ADP + 1,2-ditetradec-7-enoyl-sn-glycerol 3-phosphate | cytosol | 2.7.1.107 | EBC_RS20310 and EBC_RS03060 | -
rxn08308_c0: CDP-diacylglycerol synthetase (n-C14:1) | CTP + 1,2-ditetradec-7-enoyl-sn-glycerol 3-phosphate <-> PPi + H+ + CDP-1,2-ditetradec-7-enoylglycerol | cytosol | 2.7.7.41 | cdsA | -
rxn08201_c0: CDP-Diacylglycerol pyrophostatase (n-C14:1) | H2O + CDP-1,2-ditetradec-7-enoylglycerol -> CMP + H+ + 1,2-ditetradec-7-enoyl-sn-glycerol 3-phosphate | cytosol | 3.6.1.26 | EBC_RS02050 | -
rxn09207_c0: Phosphatidylserine syntase (n-C14:1) | L-Serine + CDP-1,2-ditetradec-7-enoylglycerol -> CMP + 2 H+ + phosphatidylserine ditetradec-7-enoyl | cytosol | 2.7.8.8 | pssA | -
rxn09199_c0: Phosphatidylserine decarboxylase (n-C14:1) | 2 H+ + phosphatidylserine ditetradec-7-enoyl <-> CO2 + phosphatidylethanolamine ditetradec-7-enoyl | cytosol | 4.1.1.65 | asd | -
rxn08088_c0: 1-octadecanoyl-sn-glycerol 3-phosphate O-acyltransferase (n-C18:0) | 2 H+ + Octadecanoyl-ACP + 1-octadecanoyl-sn-glycerol 3-phosphate -> ACP + 1,2-dioctadecanoyl-sn-glycerol 3-phosphate | cytosol | 2.3.1.51 | EBC_RS20860 | -
rxn08311_c0: CDP-diacylglycerol synthetase (n-C18:0) | CTP + 1,2-dioctadecanoyl-sn-glycerol 3-phosphate <-> PPi + H+ + CDP-1,2-dioctadecanoylglycerol | cytosol | 2.7.7.41 | cdsA | -
rxn09210_c0: Phosphatidylserine syntase (n-C18:0) | L-Serine + CDP-1,2-dioctadecanoylglycerol -> CMP + 2 H+ + phosphatidylserine dioctadecanoyl | cytosol | 2.7.8.8 | pssA | -
rxn09202_c0: Phosphatidylserine decarboxylase (n-C18:0) | 2 H+ + phosphatidylserine dioctadecanoyl <-> CO2 + phosphatidylethanolamine dioctadecanoyl | cytosol | 4.1.1.65 | asd | -
rxn08204_c0: CDP-Diacylglycerol pyrophostatase (n-C18:0) | H2O + CDP-1,2-dioctadecanoylglycerol -> CMP + H+ + 1,2-dioctadecanoyl-sn-glycerol 3-phosphate | cytosol | 3.6.1.26 | EBC_RS02050 | -
rxn08299_c0: diacylglycerol kinase (n-C18:0) | ATP + 1,2-Diacyl-sn-glycerol dioctadecanoyl <-> ADP + 1,2-dioctadecanoyl-sn-glycerol 3-phosphate | cytosol | 2.7.1.107 | EBC_RS20310 and EBC_RS03060 | -
rxn00758_c0: sn-Glycero-3-phosphocholine glycerophosphohydrolase | H2O + Glycerophosphocholine -> H+ + Glycerol-3-phosphate + Choline | cytosol | 3.1.4.2, 3.1.4.46 | ugpQ | -
rxn08847_c0: Lysophospholipase L2 (2-acylglycerophosphoglycerol, n-C14:1) | H2O + 2-Acyl-sn-glycero-3-phosphoglycerol tetradec-7-enoyl -> H+ + Glycerophosphoglycerol + tetradecenoate | cytosol | 3.1.1.5 | pldB | -
rxn08840_c0: Lysophospholipase L2 (2-acylglycerophosphoethanolamine, n-C14:1) | H2O + 2-Acyl-sn-glycero-3-phosphoethanolamine tetradec-7-enoyl -> H+ + Glycerophosphoethanolamine + tetradecenoate | cytosol | 3.1.1.5 | pldB | -
rxn08808_c0: Lysophospholipase L1 (2-acylglycerophosphoethanolamine, n-C18:0) (periplasm) | H2O + H+ + L-2-Lysophosphatidylethanolamine -> Glycerophosphoethanolamine + ocdca | cytosol | 3.1.1.5 | pldB | -
rxn08819_c0: Lysophospholipase L2 (2-acylglycerophosphotidate, n-C14:1) | H2O + 2-tetradec-7-enoyl-sn-glycerol 3-phosphate -> 2 H+ + Glycerol-3-phosphate + tetradecenoate | cytosol | 3.1.1.5 | pldB | -